Path2Models BMID000000142118: Chloroalkane and chloroalkene degradation
Organism: Sinorhizobium meliloti GR4
6 reactions and 12 genes.
The model assigns no subsystems; reactions are grouped by the KEGG pathway of their KEGG reaction, so a group may be only a fragment of its pathway. Arrows are two-way because the pipeline did not curate directions.

1. Chloroacetic acid halidohydrolase, EC 3.8.1.10, 3.8.1.2, 3.8.1.3, 3.8.1.9
   H(+) + glycolate + Cl(-) <=> chloroacetate + H2O  (intracellular)
   Genes: C770_GR4Chr0927 or C770_GR4Chr0971 or C770_RS20800
   KEGG R05287

2. reduced ferredoxin:acetylene oxidoreductase (ATP-hydrolysing), EC 1.18.6.1
   2 H(+) + reduced ferredoxin + H2O + ATP + acetylene <=> oxidized ferredoxin + ADP + phosphate + ethene  (intracellular)
   Genes: C770_RS23800 or C770_RS23805 or nifH
   KEGG R05496

3. trans-3-Chloro-2-propene-1-ol:NAD+ oxidoreductase, EC 1.1.1.1
   H(+) + NADH(2-) + trans-3-Chloroallyl aldehyde <=> 3-chloroprop-2-en-1-ol + NAD(+)  (intracellular)
   Genes: C770_GR4Chr1411 or C770_RS22280 or C770_RS24385 or C770_RS32810
   KEGG R05233

4. cis-3-chloro-2-propene-1-ol:NAD+ oxidoreductase, EC 1.1.1.1
   H(+) + NADH(2-) + cis-3-Chloroallyl aldehyde <=> cis-3-chloroprop-2-en-1-ol + NAD(+)  (intracellular)
   Genes: C770_GR4Chr1411 or C770_RS22280 or C770_RS24385 or C770_RS32810
   KEGG R05234

5. toluene dioxygenase, EC 1.14.12.11
   4 H(+) + 3 Cl(-) + glyoxylate + NAD(+) <=> H(+) + NADH(2-) + trichloroethene + H2O + dioxygen  (intracellular)
   Genes: C770_GR4Chr2628 or C770_RS30845
   KEGG R09151

6. toluene dioxygenase, EC 1.14.12.11
   5 H(+) + 2 formate + 3 Cl(-) + NAD(+) <=> H(+) + NADH(2-) + trichloroethene + 2 H2O + dioxygen  (intracellular)
   Genes: C770_GR4Chr2628 or C770_RS30845
   KEGG R09152